Chlorocyclohexane and chlorobenzene degradation in Lampropedia cohaerens
Subsystem of 1610491.6 (emmamglass/ProbioticsAndWomensHealth), a genome-scale metabolic model of Lampropedia cohaerens. It holds 10 reactions and 4 genes.
The model file names no subsystems; reactions are grouped by the subsystem or pathway that their identifiers have in BiGG, VMH, KEGG or MetaCyc, so a group may be only a fragment of its pathway.
Gene identifiers with a prefix, such as pacr:FXN63_16955, appear to be sequence matches in KEGG and can belong to other species.

reaction | equation | compartment | EC | gene rule | PMID
rxn38509_c: 4-carboxymethylenebut-2-en-4-olide lactonohydrolase | trans-4-Carboxymethylenebut-2-en-4-olide + H2O <-> Maleylacetate + H+ | cytosol | 3.1.1.45 | pacr:FXN63_16955 or llu:AKJ09_01258 | -
rxn38059_c: 4-Carboxymethylenebut-2-en-4-olide lactonohydrolase | 4-Carboxymethylenebut-2-en-4-olide + H2O <-> H+ + Maleylacetate | cytosol | 3.1.1.45 | pacr:FXN63_16955 or llu:AKJ09_01258 | -
rxn04650_c: 4-carboxymethylenebut-2-en-4-olide lactonohydrolase | 2,5-Dichloro-carboxymethylenebut-2-en-4-olide + H2O -> 2,5-Dichloro-4-oxohex-2-enedioate + H+ | cytosol | 3.1.1.45 | pacr:FXN63_16955 or llu:AKJ09_01258 | -
rxn15998_c: 2,3,5-trichlorodienelactone lactonohydrolase | 2,3,5-Trichlorodienelactone + H2O -> 2,3,5-Trichloromaleylacetate + H+ | cytosol | 3.1.1.45 | pacr:FXN63_16955 or llu:AKJ09_01258 | -
rxn03800_c: Protoanemonin lactonohydrolase | Protoanemonin + H2O <-> cis-Acetylacrylate + H+ | cytosol | 3.1.1.45 | pacr:FXN63_16955 or llu:AKJ09_01258 | -
rxn20040_c: 1,3,4,6-Tetrachloro-1,4-cyclohexadiene chlorohydrolase | 1,3,4,6-Tetrachloro-1,4-cyclohexadiene + H2O <-> H+ + Cl- + 2,4,5-Trichloro-2,5-cyclohexadiene-1-ol | cytosol | 3.8.1.5 | dia:Dtpsy_1592 | -
rxn20041_c: LINB2-RXN | 2,4,5-Trichloro-2,5-cyclohexadiene-1-ol + H2O <-> 2,5-Dichloro-2,5-cyclohexadiene-1,4-diol + H+ + Cl- | cytosol | 3.8.1.5 | dia:Dtpsy_1592 | -
rxn07484_c: beta-hexachlorocyclohexane halidohydrolase | beta-BHC + H2O <-> beta-2,3,4,5,6-Pentachlorocyclohexanol + H+ + Cl- | cytosol | 3.8.1.5 | dia:Dtpsy_1592 | -
rxn07485_c: beta-2,3,4,5,6-Pentachlorocyclohexanol halidohydrolase | H2O + beta-2,3,4,5,6-Pentachlorocyclohexanol <-> beta-2,3,5,6-Tetrachloro-1,4-cyclohexanediol + H+ + Cl- | cytosol | 3.8.1.5 | dia:Dtpsy_1592 | -
rxn03599_c: Chloroacetic acid halidohydrolase | H2O + Chloroacetic acid <-> H+ + Cl- + Glycolate | cytosol | 3.8.1.2, 3.8.1.3 | bcj:BCAL2541 | -

Genes: pacr:FXN63_16955, llu:AKJ09_01258, dia:Dtpsy_1592, bcj:BCAL2541